MetaCyc:gamma-glutamyl cycle in an organism or community that the file does not name
Subsystem of Model Exported from COBRA Toolbox (emilpaulitz/PCM), a genome-scale metabolic model of an organism or community that the file does not name. It holds 3 reactions and 2 genes.

reaction | equation | compartment | EC | gene rule | PMID
R00251: 5-oxo-L-proline amidohydrolase (ATP-hydrolysing) | 2 H2O, water + Adenosine 5-triphosphate + 5-Oxoproline => Adenosine 5-diphosphate + Orthophosphate + Glutamate + 2 H+, proton | chloroplast | - | - | -
R00899_EXP_1: L-cysteinylglycine dipeptidase | H2O, water + Cys-Gly => Glycine + Cysteine | chloroplast | - | ATAre_2_4G37710 | -
R00899_EXP_2: L-cysteinylglycine dipeptidase | H2O, water + Cys-Gly => Glycine + Cysteine | chloroplast | - | ATAre_2_4G37720 | -

Genes: ATAre_2_4G37710, ATAre_2_4G37720